Ubiquinone and other terpenoid-quinone biosynthesis in Helicobacter pylori Hp A 26
Subsystem of AGORA2 Helicobacter pylori Hp A 26, a genome-scale metabolic model of Helicobacter pylori Hp A 26, version 2.01. It holds 19 reactions and 8 genes.
Reactions are grouped by the subsystem they have in other AGORA2 strains.

1. S-adenosylmethione:2-demthylmenaquinone methyltransferase (menaquinone 8)
   2-Demethylmenaquinone 8 + S-Adenosyl-L-methionine ⇌ S-Adenosyl-L-homocysteine + H+ + Menaquinone 8  (cytoplasm)
   Genes: 992056.3.1409.peg

2. Chorismate dehydratase
   chorismate → 3-[(1-Carboxyvinyl)oxy]benzoate + H2O  (cytoplasm)
   Genes: 992056.3.774.peg

3. Aminodeoxyfutalosine synthase
   3-[(1-Carboxyvinyl)oxy]benzoate + S-Adenosyl-L-methionine + H2O → 6-Amino-6-deoxyfutalosine + Bicarbonate + L-methionine  (cytoplasm)
   Genes: 992056.3.651.peg

4. Aminodeoxyfutalosine deaminase
   6-Amino-6-deoxyfutalosine + H2O → Futalosinate + Ammonium  (cytoplasm)
   Genes: 992056.3.119.peg

5. Futalosine hydrolase
   Futalosinate + H2O → Dehypoxanthine futalosinate + Hypoxanthine  (cytoplasm)
   Genes: 992056.3.119.peg

6. Dehypoxanthine futalosine:S-adenosyl-L-methionine oxidoreductase (cyclizing)
   S-Adenosyl-L-methionine + Dehypoxanthine futalosinate → Cyclic dehypoxanthine futalosine + 5-Deoxyadenosine + H+ + L-methionine  (cytoplasm)
   Genes: 992056.3.653.peg

7. 1,4-dihydroxy-6-naphthoate synthase (predicted reaction)
   Cyclic dehypoxanthine futalosine → 1,4-dihydroxy-6-naphthoate + D-Glyceraldehyde  (cytoplasm)
   Genes: 992056.3.185.peg

8. 1,4-dihydroxy-6-naphthoate octaprenyltransferase (predicted reaction)
   1,4-dihydroxy-6-naphthoate + H+ + all-trans-Octaprenyl diphosphate → 2-Demethylmenaquinol 8 + CO2 + Diphosphate  (cytoplasm)
   Genes: 992056.3.27.peg or 992056.3.992.peg

9. S-adenosylmethione:2-demthylmenaquinole methyltransferase (menaquinone 8), EC 2.1.1.163
   2-Demethylmenaquinol 8 + S-Adenosyl-L-methionine → S-Adenosyl-L-homocysteine + H+ + Menaquinol 8  (cytoplasm)

10. Aminodeoxyfutalosine nucleosidase
   6-Amino-6-deoxyfutalosine + H2O → Adenine + Dehypoxanthine futalosinate + H+  (cytoplasm)
   Genes: 992056.3.119.peg

11. Chorismate pyruvate lyase, EC 4.1.3.40
   chorismate → 4-hydroxybenzoate + Pyruvate  (cytoplasm)

12. Hydroxybenzoate octaprenyltransferase, EC 2.5.1.39
   4-hydroxybenzoate + all-trans-Octaprenyl diphosphate → 3-Octaprenyl-4-hydroxybenzoate + Diphosphate  (cytoplasm)

13. Octaprenyl-hydroxybenzoate decarboxylase, EC 4.1.1.-
   3-Octaprenyl-4-hydroxybenzoate + H+ → 2-Octaprenylphenol + CO2  (cytoplasm)

14. 2-Octaprenylphenol hydroxylase (anaerobic)
   2-Octaprenylphenol + 2 ATP + 3 H2O + NAD+ → 2-Octaprenyl-6-hydroxyphenol + 2 ADP + 3 H+ + NADH + 2 phosphate  (cytoplasm)

15. 2-octaprenyl-6-hydroxyphenol methylase, EC 2.1.1.222, 2.1.1.64
   2-Octaprenyl-6-hydroxyphenol + S-Adenosyl-L-methionine → 2-Octaprenyl-6-methoxyphenol + S-Adenosyl-L-homocysteine + H+  (cytoplasm)

16. 2-octaprenyl-6-methoxyphenol hydroxylase (anaerobic), EC 1.14.13.-
   2-Octaprenyl-6-methoxyphenol + 2 ATP + 3 H2O + NAD+ → 2-Octaprenyl-6-methoxy-1,4-benzoquinol + 2 ADP + 3 H+ + NADH + 2 phosphate  (cytoplasm)

17. 2-Octaprenyl-6-methoxy-benzoquinol methylase, EC 2.1.1.201
   2-Octaprenyl-6-methoxy-1,4-benzoquinol + S-Adenosyl-L-methionine → 2-Octaprenyl-3-methyl-6-methoxy- 1,4-benzoquinol + S-Adenosyl-L-homocysteine + H+  (cytoplasm)

18. 2-Octaprenyl-3-methyl-6-methoxy-1,4-benzoquinol hydroxylase (anaerobic), EC 1.14.13.-
   2-Octaprenyl-3-methyl-6-methoxy- 1,4-benzoquinol + 2 ATP + 3 H2O + NAD+ → 2-Octaprenyl-3-methyl-5-hydroxy-6-methoxy-1,4-benzoquinol + 2 ADP + 3 H+ + NADH + 2 phosphate  (cytoplasm)

19. 3-Dimethylubiquinonol 3-methyltransferase, EC 2.1.1.64
   2-Octaprenyl-3-methyl-5-hydroxy-6-methoxy-1,4-benzoquinol + S-Adenosyl-L-methionine → S-Adenosyl-L-homocysteine + H+ + Ubiquinol-8  (cytoplasm)

Genes: 992056.3.119.peg, 992056.3.651.peg, 992056.3.1409.peg, 992056.3.774.peg, 992056.3.27.peg, 992056.3.992.peg, 992056.3.185.peg, 992056.3.653.peg